Path2Models BMID000000140298: Propanoate metabolism
Organism: Bartonella tribocorum (strain CIP 105476 / IBS 506)
6 reactions and 8 genes.
The model assigns no subsystems; reactions are grouped by the KEGG pathway of their KEGG reaction, so a group may be only a fragment of its pathway. Arrows are two-way because the pipeline did not curate directions.

- H(+) + malonyl-CoA(5-) + ADP + phosphate <=> acetyl-CoA(4-) + ATP + bicarbonate in the intracellular. Acetyl-CoA:carbon-dioxide ligase (ADP-forming) (EC 6.4.1.2), encoded by Btr_0035 or Btr_1123 or Btr_1124 or Btr_2658.
- H(+) + AMP + propionyl-CoA(4-) <=> CoA + propanoyl-AMP(1-) in the intracellular. Propionyladenylate:CoA propionyltransferase (EC 6.2.1.1, 6.2.1.17), encoded by Btr_2482.
- H(+) + ATP + propionate <=> diphosphate(3-) + propanoyl-AMP(1-) in the intracellular. ATP:propanoate adenylyltransferase (EC 2.8.3.1, 6.2.1.1, 6.2.1.17), encoded by Btr_2482.
- H(+) + NADH(2-) + propanal <=> propan-1-ol + NAD(+) in the intracellular. Propane-1,3-diol:NAD+ 1-oxidoreductase (EC 1.1.1.1, 1.1.1.202), encoded by MetaCyc_GJEK_1197_MONOMER.
- ADP + phosphate + succinyl-CoA(5-) <=> CoA + succinate(2-) + ATP in the intracellular. Succinate:CoA ligase (ADP-forming) (EC 6.2.1.4, 6.2.1.5), encoded by Btr_2677 or Btr_2678.
- H(+) + CoA + succinate(2-) + GTP <=> GDP(2-) + phosphate + succinyl-CoA(5-) in the intracellular. Succinate:CoA ligase (GDP-forming) (EC 6.2.1.4), encoded by Btr_2677 or Btr_2678.

Genes: Btr_2677, Btr_2678, Btr_0035, Btr_1123, Btr_1124, Btr_2658, Btr_2482, MetaCyc_GJEK_1197_MONOMER